One subsystem of Path2Models BMID000000141881, a genome-scale metabolic model of Brucella abortus biovar 1 (strain 9-941): 3 reactions and 9 genes.
The model assigns no subsystems; reactions are grouped by the KEGG pathway of their KEGG reaction, so a group may be only a fragment of its pathway. Arrows are two-way because the pipeline did not curate directions.

1. L-glutamate:NAD+ oxidoreductase (deaminating), EC 1.4.1.2, 1.4.1.3, 1.4.1.4
   H2O + NAD(+) + L-glutamate <-> H(+) + NADH(2-) + NH4(+) + 2-oxoglutarate  (intracellular)
   Genes: BruAb1_1798 or BruAb1_0222 or BruAb1_0309 or BruAb1_1488 or BruAb2_0054 or BruAb2_0055

2. ATP:acetate phosphotransferase, EC 2.7.2.1, 2.7.2.15
   acetyl phosphate(2-) + ADP <-> acetate + ATP  (intracellular)
   Genes: BruAb2_0815 or MetaCyc_GJC2_3032_MONOMER

3. acetyl-CoA:phosphate acetyltransferase, EC 2.3.1.8
   CoA + acetyl phosphate(2-) <-> acetyl-CoA(4-) + phosphate  (intracellular)
   Genes: MetaCyc_GJC2_1041_MONOMER

Subsystem: Taurine and hypotaurine metabolism